One subsystem of Model Exported from COBRA Toolbox (turnbaughlab/2022_Elenta_metabolicReconstructions), a genome-scale metabolic model of an organism or community that the file does not name: 149 reactions and 48 genes (part 2 of 2).

- 1-isohexadecanoyl-sn-glycerol 3-phosphate (14-methyl-pentadecanoyl, iso-C16) + fa6coa,Iso-C16:0 CoA Isohexadecanoyl-CoA → Coenzyme A + proton + 1,2-diisohexadecanoyl-sn-glycerol 3-phosphate (14-methyl-pentadecanoyl, iso-C16) in the cytoplasm. isohexadecanoyl-1-acylglycerol-3-phosphate O-acyltransferase, encoded by Eggerthella_lenta_ATCC25559.CDS.374_CDS or Eggerthella_lenta_ATCC25559.CDS.374.
- CTP + proton + 1,2-diisohexadecanoyl-sn-glycerol 3-phosphate (14-methyl-pentadecanoyl, iso-C16) → CDP-1,2-diisohexadecanoylglycerol (14-methyl-pentadecanoyl, iso-C16) + Diphosphate in the cytoplasm. isohexadecanoyl-phosphatidate cytidylyltransferase, encoded by Eggerthella_lenta_ATCC25559.CDS.1925 or Eggerthella_lenta_ATCC25559.CDS.1925_CDS.
- CDP-1,2-diisohexadecanoylglycerol (14-methyl-pentadecanoyl, iso-C16) + Glycerol 3-phosphate → CMP + proton + Phosphatidylglycerophosphate (14-methylpentadecanoyl, iso-C16) in the cytoplasm. isohexadecanoyl-CDPdiacylglycerolsn-glycerol-3-phosphate 3-phosphatidyltransferase, encoded by Eggerthella_lenta_ATCC25559.CDS.241_CDS or Eggerthella_lenta_ATCC25559.CDS.195 or Eggerthella_lenta_ATCC25559.CDS.241 or Eggerthella_lenta_ATCC25559.CDS.195_CDS.
- Glycerol 3-phosphate + fa11coa, Iso-C17:0 CoA Isoheptadecanoyl-CoA → 1-isoheptadecanoyl-sn-glycerol 3-phosphate (15-methyl-hexadecanoyl, iso-C17) + Coenzyme A in the cytoplasm. isoheptadecanoyl-glycerol-3-phosphate O-acyltransferase, encoded by (Eggerthella_lenta_ATCC25559.CDS.409 or Eggerthella_lenta_ATCC25559.CDS.409_CDS) and (Eggerthella_lenta_ATCC25559.CDS.378_CDS or Eggerthella_lenta_ATCC25559.CDS.378).
- 1-isoheptadecanoyl-sn-glycerol 3-phosphate (15-methyl-hexadecanoyl, iso-C17) + fa11coa, Iso-C17:0 CoA Isoheptadecanoyl-CoA → Coenzyme A + 1,2-diisoheptadecanoyl-sn-glycerol 3-phosphate (15-methyl-hexadecanoyl, iso-C17) in the cytoplasm. isoheptadecanoyl-1-acylglycerol-3-phosphate O-acyltransferase, encoded by Eggerthella_lenta_ATCC25559.CDS.374 or Eggerthella_lenta_ATCC25559.CDS.374_CDS.
- CTP + proton + 1,2-diisoheptadecanoyl-sn-glycerol 3-phosphate (15-methyl-hexadecanoyl, iso-C17) → CDP-1,2-diisoheptadecanoylglycerol (15-methyl-hexadecanoyl, iso-C17) + Diphosphate in the cytoplasm. isoheptadecanoyl-phosphatidate cytidylyltransferase, encoded by Eggerthella_lenta_ATCC25559.CDS.1925_CDS or Eggerthella_lenta_ATCC25559.CDS.1925.
- CDP-1,2-diisoheptadecanoylglycerol (15-methyl-hexadecanoyl, iso-C17) + Glycerol 3-phosphate → CMP + proton + Phosphatidylglycerophosphate (15-methyl-hexadecanoyl, iso-C17) in the cytoplasm. isoheptadecanoyl-CDPdiacylglycerolsn-glycerol-3-phosphate 3-phosphatidyltransferase, encoded by Eggerthella_lenta_ATCC25559.CDS.241_CDS or Eggerthella_lenta_ATCC25559.CDS.195 or Eggerthella_lenta_ATCC25559.CDS.195_CDS or Eggerthella_lenta_ATCC25559.CDS.241.
- Water + Phosphatidylglycerophosphate (15-methyl-hexadecanoyl, iso-C17) → Phosphatidylglycerol (15-methyl-hexadecanoyl, iso-C17) + hydrogenphosphate in the cytoplasm. isoheptadecanoyl-Phosphatidylglycerophosphate phosphohydrolase, no gene assigned.
- CDP-1,2-diisoheptadecanoylglycerol (15-methyl-hexadecanoyl, iso-C17) + L-serine → CMP + proton + Phosphatidylserine (15-methyl-hexadecanoyl, iso-C17) in the cytoplasm. isoheptadecanoyl-CDPdiacylglycerol-serine O-phosphatidyltransferase, no gene assigned.
- proton + Phosphatidylserine (15-methyl-hexadecanoyl, iso-C17) → carbon dioxide + Phosphatidylethanolamine (15-methyl-hexadecanoyl, iso-C17) in the cytoplasm. isoheptadecanoyl-phosphatidylserine decarboxylase, no gene assigned.
- CTP + Glycerol 3-phosphate + proton → CDPglycerol + Diphosphate in the cytoplasm. glycerol-3-phosphate cytidylyltransferase (EC 2.7.7.39), no gene assigned.
- Glycerol 3-phosphate + Nicotinamide adenine dinucleotide ⇌ Dihydroxyacetone phosphate + proton + Nicotinamide adenine dinucleotide - reduced in the cytoplasm. Glycerol-3-Phosphate Dehydrogenase (NAD) (EC 1.1.1.8, 1.1.1.94), encoded by Eggerthella_lenta_ATCC25559.CDS.379_CDS or Eggerthella_lenta_ATCC25559.CDS.379 or Eggerthella_lenta_ATCC25559.CDS.379_CDS or Eggerthella_lenta_ATCC25559.CDS.379.
- Glycerol 3-phosphate + Nicotinamide adenine dinucleotide phosphate ⇌ Dihydroxyacetone phosphate + proton + Nicotinamide adenine dinucleotide phosphate - reduced in the cytoplasm. glycerol-3-phosphate dehydrogenase (NADP) (EC 1.1.1.94), encoded by Eggerthella_lenta_ATCC25559.CDS.379_CDS or Eggerthella_lenta_ATCC25559.CDS.379 or Eggerthella_lenta_ATCC25559.CDS.379 or Eggerthella_lenta_ATCC25559.CDS.379_CDS.
- Acyl coenzyme A + Dihydroxyacetone phosphate ⇌ 1-acylglycerone 3-phosphate(2-) + Coenzyme A + proton in the cytoplasm. Acyl-CoA:glycerone-phosphate O-acyltransferase, encoded by Eggerthella_lenta_ATCC25559.CDS.845_CDS or Eggerthella_lenta_ATCC25559.CDS.845.
- CDP-1,2-dioctadecanoylglycerol + L-serine → CMP + proton + phosphatidylserine (dioctadecanoyl, n-C18:0) in the cytoplasm. Phosphatidylserine syntase (n-C18:0) (EC 2.7.8.8), no gene assigned.
- proton + phosphatidylserine (dioctadecanoyl, n-C18:0) → carbon dioxide + phosphatidylethanolamine (dioctadecanoyl, n-C18:0) in the cytoplasm. Phosphatidylserine decarboxylase (n-C18:0) (EC 4.1.1.65), no gene assigned.
- 1,2-Diacyl-sn-glycerol (didodecanoyl, n-C12:0) + ATP → ADP + proton + 1,2-didodecanoyl-sn-glycerol 3-phosphate in the cytoplasm. diacylglycerol kinase (n-C12:0), encoded by Eggerthella_lenta_ATCC25559.CDS.174_CDS or Eggerthella_lenta_ATCC25559.CDS.174.
- 1,2-Diacyl-sn-glycerol (ditetradecanoyl, n-C14:0) + ATP → ADP + proton + 1,2-ditetradecanoyl-sn-glycerol 3-phosphate in the cytoplasm. diacylglycerol kinase (n-C14:0), encoded by Eggerthella_lenta_ATCC25559.CDS.174_CDS or Eggerthella_lenta_ATCC25559.CDS.174.
- 1,2-Diacyl-sn-glycerol (ditetradec-7-enoyl, n-C14:1) + ATP → ADP + proton + 1,2-ditetradec-7-enoyl-sn-glycerol 3-phosphate in the cytoplasm. diacylglycerol kinase (n-C14:1), encoded by Eggerthella_lenta_ATCC25559.CDS.174 or Eggerthella_lenta_ATCC25559.CDS.174_CDS.
- 1,2-Diacyl-sn-glycerol (dihexadecanoyl, n-C16:0) + ATP → ADP + proton + 1,2-dihexadecanoyl-sn-glycerol 3-phosphate in the cytoplasm. diacylglycerol kinase (n-C16:0) (EC 2.7.1.107), encoded by Eggerthella_lenta_ATCC25559.CDS.174_CDS or Eggerthella_lenta_ATCC25559.CDS.174.
- 1,2-Diacyl-sn-glycerol (dihexadec-9-enoyl, n-C16:1) + ATP → ADP + proton + 1,2-dihexadec-9-enoyl-sn-glycerol 3-phosphate in the cytoplasm. diacylglycerol kinase (n-C16:1), encoded by Eggerthella_lenta_ATCC25559.CDS.174 or Eggerthella_lenta_ATCC25559.CDS.174_CDS.
- 1,2-Diacyl-sn-glycerol (dioctadecanoyl, n-C18:0) + ATP → ADP + proton + 1,2-dioctadecanoyl-sn-glycerol 3-phosphate in the cytoplasm. diacylglycerol kinase (n-C18:0), encoded by Eggerthella_lenta_ATCC25559.CDS.174_CDS or Eggerthella_lenta_ATCC25559.CDS.174.
- 1,2-Diacyl-sn-glycerol (dioctadec-11-enoyl, n-C18:1) + ATP → ADP + proton + 1,2-dioctadec-11-enoyl-sn-glycerol 3-phosphate in the cytoplasm. diacylglycerol kinase (n-C18:1), encoded by Eggerthella_lenta_ATCC25559.CDS.174_CDS or Eggerthella_lenta_ATCC25559.CDS.174.
- ATP + glycerone → ADP + Dihydroxyacetone phosphate + proton in the cytoplasm. dihydroxyacetone kinase (EC 2.7.1.29), encoded by Eggerthella_lenta_ATCC25559.CDS.1545 or Eggerthella_lenta_ATCC25559.CDS.1545_CDS or Eggerthella_lenta_ATCC25559.CDS.1544_CDS or Eggerthella_lenta_ATCC25559.CDS.1544 or Eggerthella_lenta_ATCC25559.CDS.2538_CDS or Eggerthella_lenta_ATCC25559.CDS.1704 or Eggerthella_lenta_ATCC25559.CDS.1704_CDS or Eggerthella_lenta_ATCC25559.CDS.2538.
- (2-Aminoethyl)phosphonate + CTP + proton → CMP-2-aminoethylphosphonate + Diphosphate in the cytoplasm. Ethanolamine-Phosphate Cytidylyltransferase (EC 2.7.7.14), encoded by Eggerthella_lenta_ATCC25559.CDS.1683_CDS or Eggerthella_lenta_ATCC25559.CDS.1683.
- sn-Glycero-3-phosphocholine + Water → Choline + Glycerol 3-phosphate + proton in the cytoplasm. Glycerophosphodiester Phosphodiesterase (Glycerophosphocholine) (EC 3.1.4.2, 3.1.4.46), encoded by Eggerthella_lenta_ATCC25559.CDS.1106 or Eggerthella_lenta_ATCC25559.CDS.1106_CDS.
- Choline + Nicotinamide adenine dinucleotide phosphate ⇌ betaine aldehyde + proton + Nicotinamide adenine dinucleotide phosphate - reduced in the cytoplasm. Choline dehydrogenase (NADP), encoded by Eggerthella_lenta_ATCC25559.CDS.1934_CDS or Eggerthella_lenta_ATCC25559.CDS.1934.
- 1,2-Dianteisoheptadecanoyl-sn-glycerol + ATP → ADP + proton + 1,2-dianteisoheptadecanoyl-sn-glycerol 3-phosphate (14-methyl-hexadecanoyl, anteiso-C17) in the cytoplasm. anteisoheptadecanoyl-Diacylglycerol kinase, encoded by Eggerthella_lenta_ATCC25559.CDS.174 or Eggerthella_lenta_ATCC25559.CDS.174_CDS.
- 1,2-Dianteisopentadecanoyl-sn-glycerol + ATP → ADP + proton + 1,2-dianteisopentadecanoyl-sn-glycerol 3-phosphate (12-methyl-tetradecanoyl, anteiso-C15) in the cytoplasm. anteisopentadecanoyl-Diacylglycerol kinase, encoded by Eggerthella_lenta_ATCC25559.CDS.174 or Eggerthella_lenta_ATCC25559.CDS.174_CDS.
- 1,2-Diisoheptadecanoyl-sn-glycerol + ATP → ADP + proton + 1,2-diisoheptadecanoyl-sn-glycerol 3-phosphate (15-methyl-hexadecanoyl, iso-C17) in the cytoplasm. isoheptadecanoyl-Diacylglycerol kinase, encoded by Eggerthella_lenta_ATCC25559.CDS.174 or Eggerthella_lenta_ATCC25559.CDS.174_CDS.
- 1,2-Diisohexadecanoyl-sn-glycerol + ATP → ADP + proton + 1,2-diisohexadecanoyl-sn-glycerol 3-phosphate (14-methyl-pentadecanoyl, iso-C16) in the cytoplasm. isohexadecanoyl-Diacylglycerol kinase, encoded by Eggerthella_lenta_ATCC25559.CDS.174_CDS or Eggerthella_lenta_ATCC25559.CDS.174.
- 1,2-Diisopentadecanoyl-sn-glycerol + ATP → ADP + proton + 1,2-diisopentadecanoyl-sn-glycerol 3-phosphate (13-methyl-tetradecanoyl, iso-C15) in the cytoplasm. isopentadecanoyl-Diacylglycerol kinase, encoded by Eggerthella_lenta_ATCC25559.CDS.174_CDS or Eggerthella_lenta_ATCC25559.CDS.174.
- 1,2-Diisotetradecanoyl-sn-glycerol + ATP → ADP + proton + 1,2-diisotetradecanoyl-sn-glycerol 3-phosphate (12-methyl-tridecanoyl, iso-C14) in the cytoplasm. isotetradecanoyl-Diacylglycerol kinase, encoded by Eggerthella_lenta_ATCC25559.CDS.174_CDS or Eggerthella_lenta_ATCC25559.CDS.174.
- 2-Acyl-Sn-Glycero-3-Phosphocholine ⇌ lysophosphatidylcholine in the cytoplasm. Lysolecithin 2,3-acylmutase, encoded by Eggerthella_lenta_ATCC25559.CDS.1325_CDS or Eggerthella_lenta_ATCC25559.CDS.2766 or Eggerthella_lenta_ATCC25559.CDS.2766_CDS or Eggerthella_lenta_ATCC25559.CDS.1325.
- 1-Acyl-sn-glycero-3-phosphoethanolamine (n-C12:0) + Water → laurate + sn-Glycero-3-phosphoethanolamine + proton in the cytoplasm. Lysophospholipase L1 (2-acylglycerophosphoethanolamine, n-C12:0), encoded by Eggerthella_lenta_ATCC25559.CDS.1112_CDS or Eggerthella_lenta_ATCC25559.CDS.2113 or Eggerthella_lenta_ATCC25559.CDS.2113_CDS or Eggerthella_lenta_ATCC25559.CDS.1112.
- sn-Glycero-3-phosphoethanolamine + Water → Ethanolamine + Glycerol 3-phosphate + proton in the cytoplasm. Glycerophosphodiester phosphodiesterase (Glycerophosphoethanolamine) (EC 3.1.4.2, 3.1.4.46), encoded by Eggerthella_lenta_ATCC25559.CDS.1106 or Eggerthella_lenta_ATCC25559.CDS.1106_CDS.
- 1-Acyl-sn-glycero-3-phosphoethanolamine (n-C14:0) + Water → sn-Glycero-3-phosphoethanolamine + proton + tetradecanoate (n-C14:0) in the cytoplasm. Lysophospholipase L1 (2-acylglycerophosphoethanolamine, n-C14:0), encoded by Eggerthella_lenta_ATCC25559.CDS.2113_CDS or Eggerthella_lenta_ATCC25559.CDS.1112 or Eggerthella_lenta_ATCC25559.CDS.1112_CDS or Eggerthella_lenta_ATCC25559.CDS.2113.
- 1-Acyl-sn-glycero-3-phosphoethanolamine (n-C14:1) + Water → sn-Glycero-3-phosphoethanolamine + proton + tetradecenoate (n-C14:1) in the cytoplasm. Lysophospholipase L1 (2-acylglycerophosphoethanolamine, n-C14:1), encoded by Eggerthella_lenta_ATCC25559.CDS.1112_CDS or Eggerthella_lenta_ATCC25559.CDS.2113 or Eggerthella_lenta_ATCC25559.CDS.2113_CDS or Eggerthella_lenta_ATCC25559.CDS.1112.
- 1-Acyl-sn-glycero-3-phosphoethanolamine (n-C16:0) + Water → sn-Glycero-3-phosphoethanolamine + proton + Hexadecanoate (n-C16:0) in the cytoplasm. Lysophospholipase L1 (2-acylglycerophosphoethanolamine, n-C16:0), encoded by Eggerthella_lenta_ATCC25559.CDS.1112_CDS or Eggerthella_lenta_ATCC25559.CDS.2113 or Eggerthella_lenta_ATCC25559.CDS.2113_CDS or Eggerthella_lenta_ATCC25559.CDS.1112.
- 1-Acyl-sn-glycero-3-phosphoethanolamine (n-C16:1) + Water → sn-Glycero-3-phosphoethanolamine + proton + Hexadecenoate (n-C16:1) in the cytoplasm. Lysophospholipase L1 (2-acylglycerophosphoethanolamine, n-C16:1), encoded by Eggerthella_lenta_ATCC25559.CDS.1112 or Eggerthella_lenta_ATCC25559.CDS.2113_CDS or Eggerthella_lenta_ATCC25559.CDS.2113 or Eggerthella_lenta_ATCC25559.CDS.1112_CDS.
- 1-Acyl-sn-glycero-3-phosphoethanolamine (n-C18:0) + Water → sn-Glycero-3-phosphoethanolamine + proton + octadecanoate (n-C18:0) in the cytoplasm. Lysophospholipase L1 (2-acylglycerophosphoethanolamine, n-C18:0), encoded by Eggerthella_lenta_ATCC25559.CDS.2113 or Eggerthella_lenta_ATCC25559.CDS.1112_CDS or Eggerthella_lenta_ATCC25559.CDS.1112 or Eggerthella_lenta_ATCC25559.CDS.2113_CDS.
- 1-Acyl-sn-glycero-3-phosphoethanolamine (n-C18:1) + Water → sn-Glycero-3-phosphoethanolamine + proton + octadecenoate (n-C18:1) in the cytoplasm. Lysophospholipase L1 (2-acylglycerophosphoethanolamine, n-C18:1), encoded by Eggerthella_lenta_ATCC25559.CDS.2113 or Eggerthella_lenta_ATCC25559.CDS.1112_CDS or Eggerthella_lenta_ATCC25559.CDS.1112 or Eggerthella_lenta_ATCC25559.CDS.2113_CDS.
- 1-Acyl-sn-glycero-3-phosphoglycerol (n-C12:0) + Water → laurate + Glycerophosphoglycerol + proton in the cytoplasm. Lysophospholipase L1 (2-acylglycerophosphoglycerol, n-C12:0), encoded by Eggerthella_lenta_ATCC25559.CDS.1112_CDS or Eggerthella_lenta_ATCC25559.CDS.2113 or Eggerthella_lenta_ATCC25559.CDS.2113_CDS or Eggerthella_lenta_ATCC25559.CDS.1112.
- Glycerophosphoglycerol + Water → Glycerol 3-phosphate + Glycerol + proton in the cytoplasm. Glycerophosphodiester phosphodiesterase (Glycerophosphoglycerol) (EC 3.1.4.46), encoded by Eggerthella_lenta_ATCC25559.CDS.1106 or Eggerthella_lenta_ATCC25559.CDS.1106_CDS.
- 1-Acyl-sn-glycero-3-phosphoglycerol (n-C14:0) + Water → Glycerophosphoglycerol + proton + tetradecanoate (n-C14:0) in the cytoplasm. Lysophospholipase L1 (2-acylglycerophosphoglycerol, n-C14:0), encoded by Eggerthella_lenta_ATCC25559.CDS.2113 or Eggerthella_lenta_ATCC25559.CDS.1112_CDS or Eggerthella_lenta_ATCC25559.CDS.1112 or Eggerthella_lenta_ATCC25559.CDS.2113_CDS.
- 1-Acyl-sn-glycero-3-phosphoglycerol (n-C14:1) + Water → Glycerophosphoglycerol + proton + tetradecenoate (n-C14:1) in the cytoplasm. Lysophospholipase L1 (2-acylglycerophosphoglycerol, n-C14:1), encoded by Eggerthella_lenta_ATCC25559.CDS.2113 or Eggerthella_lenta_ATCC25559.CDS.1112_CDS or Eggerthella_lenta_ATCC25559.CDS.1112 or Eggerthella_lenta_ATCC25559.CDS.2113_CDS.
- 1-Acyl-sn-glycero-3-phosphoglycerol (n-C16:0) + Water → Glycerophosphoglycerol + proton + Hexadecanoate (n-C16:0) in the cytoplasm. Lysophospholipase L1 (2-acylglycerophosphoglycerol, n-C16:0), encoded by Eggerthella_lenta_ATCC25559.CDS.1112_CDS or Eggerthella_lenta_ATCC25559.CDS.2113 or Eggerthella_lenta_ATCC25559.CDS.2113_CDS or Eggerthella_lenta_ATCC25559.CDS.1112.
- 1-Acyl-sn-glycero-3-phosphoglycerol (n-C16:1) + Water → Glycerophosphoglycerol + proton + Hexadecenoate (n-C16:1) in the cytoplasm. Lysophospholipase L1 (2-acylglycerophosphoglycerol, n-C16:1), encoded by Eggerthella_lenta_ATCC25559.CDS.2113_CDS or Eggerthella_lenta_ATCC25559.CDS.1112 or Eggerthella_lenta_ATCC25559.CDS.1112_CDS or Eggerthella_lenta_ATCC25559.CDS.2113.
- 1-Acyl-sn-glycero-3-phosphoglycerol (n-C18:0) + Water → Glycerophosphoglycerol + proton + octadecanoate (n-C18:0) in the cytoplasm. Lysophospholipase L1 (2-acylglycerophosphoglycerol, n-C18:0), encoded by Eggerthella_lenta_ATCC25559.CDS.1112 or Eggerthella_lenta_ATCC25559.CDS.2113_CDS or Eggerthella_lenta_ATCC25559.CDS.2113 or Eggerthella_lenta_ATCC25559.CDS.1112_CDS.
- 1-Acyl-sn-glycero-3-phosphoglycerol (n-C18:1) + Water → Glycerophosphoglycerol + proton + octadecenoate (n-C18:1) in the cytoplasm. Lysophospholipase L1 (2-acylglycerophosphoglycerol, n-C18:1), encoded by Eggerthella_lenta_ATCC25559.CDS.2113 or Eggerthella_lenta_ATCC25559.CDS.1112_CDS or Eggerthella_lenta_ATCC25559.CDS.1112 or Eggerthella_lenta_ATCC25559.CDS.2113_CDS.
- 2-dodecanoyl-sn-glycerol 3-phosphate + Water → laurate + Glycerol 3-phosphate + 2 proton in the cytoplasm. Lysophospholipase L2 (2-acylglycerophosphotidate, n-C12:0) (EC 3.1.1.5), encoded by Eggerthella_lenta_ATCC25559.CDS.2113_CDS or Eggerthella_lenta_ATCC25559.CDS.1112 or Eggerthella_lenta_ATCC25559.CDS.1112_CDS or Eggerthella_lenta_ATCC25559.CDS.2113.
- 2-tetradecanoyl-sn-glycerol 3-phosphate + Water → Glycerol 3-phosphate + 2 proton + tetradecanoate (n-C14:0) in the cytoplasm. Lysophospholipase L2 (2-acylglycerophosphotidate, n-C14:0) (EC 3.1.1.5), encoded by Eggerthella_lenta_ATCC25559.CDS.1112 or Eggerthella_lenta_ATCC25559.CDS.2113_CDS or Eggerthella_lenta_ATCC25559.CDS.2113 or Eggerthella_lenta_ATCC25559.CDS.1112_CDS.
- 2-tetradec-7-enoyl-sn-glycerol 3-phosphate + Water → Glycerol 3-phosphate + 2 proton + tetradecenoate (n-C14:1) in the cytoplasm. Lysophospholipase L2 (2-acylglycerophosphotidate, n-C14:1) (EC 3.1.1.5), encoded by Eggerthella_lenta_ATCC25559.CDS.2113 or Eggerthella_lenta_ATCC25559.CDS.1112_CDS or Eggerthella_lenta_ATCC25559.CDS.1112 or Eggerthella_lenta_ATCC25559.CDS.2113_CDS.
- 2-hexadecanoyl-sn-glycerol 3-phosphate + Water → Glycerol 3-phosphate + 2 proton + Hexadecanoate (n-C16:0) in the cytoplasm. Lysophospholipase L2 (2-acylglycerophosphotidate, n-C16:0) (EC 3.1.1.5), encoded by Eggerthella_lenta_ATCC25559.CDS.2113_CDS or Eggerthella_lenta_ATCC25559.CDS.1112 or Eggerthella_lenta_ATCC25559.CDS.1112_CDS or Eggerthella_lenta_ATCC25559.CDS.2113.
- 2-hexadec-9-enoyl-sn-glycerol 3-phosphate + Water → Glycerol 3-phosphate + 2 proton + Hexadecenoate (n-C16:1) in the cytoplasm. Lysophospholipase L2 (2-acylglycerophosphotidate, n-C16:1), encoded by Eggerthella_lenta_ATCC25559.CDS.2113 or Eggerthella_lenta_ATCC25559.CDS.1112_CDS or Eggerthella_lenta_ATCC25559.CDS.1112 or Eggerthella_lenta_ATCC25559.CDS.2113_CDS.
- 2-octadecanoyl-sn-glycerol 3-phosphate + Water → Glycerol 3-phosphate + 2 proton + octadecanoate (n-C18:0) in the cytoplasm. Lysophospholipase L2 (2-acylglycerophosphotidate, n-C18:0) (EC 3.1.1.5), encoded by Eggerthella_lenta_ATCC25559.CDS.1112 or Eggerthella_lenta_ATCC25559.CDS.2113_CDS or Eggerthella_lenta_ATCC25559.CDS.2113 or Eggerthella_lenta_ATCC25559.CDS.1112_CDS.
- 2-octadec-11-enoyl-sn-glycerol 3-phosphate + Water → Glycerol 3-phosphate + 2 proton + octadecenoate (n-C18:1) in the cytoplasm. Lysophospholipase L2 (2-acylglycerophosphotidate, n-C18:1), encoded by Eggerthella_lenta_ATCC25559.CDS.2113 or Eggerthella_lenta_ATCC25559.CDS.1112_CDS or Eggerthella_lenta_ATCC25559.CDS.1112 or Eggerthella_lenta_ATCC25559.CDS.2113_CDS.
- 2-Acyl-sn-glycero-3-phosphoethanolamine (n-C12:0) + Water → laurate + sn-Glycero-3-phosphoethanolamine + proton in the cytoplasm. Lysophospholipase L2 (2-acylglycerophosphoethanolamine, n-C12:0), encoded by Eggerthella_lenta_ATCC25559.CDS.2113_CDS or Eggerthella_lenta_ATCC25559.CDS.1112 or Eggerthella_lenta_ATCC25559.CDS.1112_CDS or Eggerthella_lenta_ATCC25559.CDS.2113.
- 2-Acyl-sn-glycero-3-phosphoethanolamine (n-C14:0) + Water → sn-Glycero-3-phosphoethanolamine + proton + tetradecanoate (n-C14:0) in the cytoplasm. Lysophospholipase L2 (2-acylglycerophosphoethanolamine, n-C14:0), encoded by Eggerthella_lenta_ATCC25559.CDS.1112 or Eggerthella_lenta_ATCC25559.CDS.2113_CDS or Eggerthella_lenta_ATCC25559.CDS.2113 or Eggerthella_lenta_ATCC25559.CDS.1112_CDS.
- 2-Acyl-sn-glycero-3-phosphoethanolamine (n-C14:1) + Water → sn-Glycero-3-phosphoethanolamine + proton + tetradecenoate (n-C14:1) in the cytoplasm. Lysophospholipase L2 (2-acylglycerophosphoethanolamine, n-C14:1), encoded by Eggerthella_lenta_ATCC25559.CDS.1112_CDS or Eggerthella_lenta_ATCC25559.CDS.2113 or Eggerthella_lenta_ATCC25559.CDS.2113_CDS or Eggerthella_lenta_ATCC25559.CDS.1112.
- 2-Acyl-sn-glycero-3-phosphoethanolamine (n-C16:0) + Water → sn-Glycero-3-phosphoethanolamine + proton + Hexadecanoate (n-C16:0) in the cytoplasm. Lysophospholipase L2 (2-acylglycerophosphoethanolamine, n-C16:0) (EC 3.1.1.5), encoded by Eggerthella_lenta_ATCC25559.CDS.1112 or Eggerthella_lenta_ATCC25559.CDS.2113_CDS or Eggerthella_lenta_ATCC25559.CDS.2113 or Eggerthella_lenta_ATCC25559.CDS.1112_CDS.
- 2-Acyl-sn-glycero-3-phosphoethanolamine (n-C16:1) + Water → sn-Glycero-3-phosphoethanolamine + proton + Hexadecenoate (n-C16:1) in the cytoplasm. Lysophospholipase L2 (2-acylglycerophosphoethanolamine, n-C16:1), encoded by Eggerthella_lenta_ATCC25559.CDS.2113_CDS or Eggerthella_lenta_ATCC25559.CDS.1112 or Eggerthella_lenta_ATCC25559.CDS.1112_CDS or Eggerthella_lenta_ATCC25559.CDS.2113.
- 2-Acyl-sn-glycero-3-phosphoethanolamine (n-C18:0) + Water → sn-Glycero-3-phosphoethanolamine + proton + octadecanoate (n-C18:0) in the cytoplasm. Lysophospholipase L2 (2-acylglycerophosphoethanolamine, n-C18:0) (EC 3.1.1.5), encoded by Eggerthella_lenta_ATCC25559.CDS.1112_CDS or Eggerthella_lenta_ATCC25559.CDS.2113 or Eggerthella_lenta_ATCC25559.CDS.2113_CDS or Eggerthella_lenta_ATCC25559.CDS.1112.
- 2-Acyl-sn-glycero-3-phosphoethanolamine (n-C18:1) + Water → sn-Glycero-3-phosphoethanolamine + proton + octadecenoate (n-C18:1) in the cytoplasm. Lysophospholipase L2 (2-acylglycerophosphoethanolamine, n-C18:1), encoded by Eggerthella_lenta_ATCC25559.CDS.1112_CDS or Eggerthella_lenta_ATCC25559.CDS.2113 or Eggerthella_lenta_ATCC25559.CDS.2113_CDS or Eggerthella_lenta_ATCC25559.CDS.1112.
- 2-Acyl-sn-glycero-3-phosphoglycerol (n-C12:0) + Water → laurate + Glycerophosphoglycerol + proton in the cytoplasm. Lysophospholipase L2 (2-acylglycerophosphoglycerol, n-C12:0), encoded by Eggerthella_lenta_ATCC25559.CDS.2113 or Eggerthella_lenta_ATCC25559.CDS.1112_CDS or Eggerthella_lenta_ATCC25559.CDS.1112 or Eggerthella_lenta_ATCC25559.CDS.2113_CDS.
- 2-Acyl-sn-glycero-3-phosphoglycerol (n-C14:0) + Water → Glycerophosphoglycerol + proton + tetradecanoate (n-C14:0) in the cytoplasm. Lysophospholipase L2 (2-acylglycerophosphoglycerol, n-C14:0), encoded by Eggerthella_lenta_ATCC25559.CDS.1112_CDS or Eggerthella_lenta_ATCC25559.CDS.2113 or Eggerthella_lenta_ATCC25559.CDS.2113_CDS or Eggerthella_lenta_ATCC25559.CDS.1112.
- 2-Acyl-sn-glycero-3-phosphoglycerol (n-C14:1) + Water → Glycerophosphoglycerol + proton + tetradecenoate (n-C14:1) in the cytoplasm. Lysophospholipase L2 (2-acylglycerophosphoglycerol, n-C14:1), encoded by Eggerthella_lenta_ATCC25559.CDS.2113_CDS or Eggerthella_lenta_ATCC25559.CDS.1112 or Eggerthella_lenta_ATCC25559.CDS.1112_CDS or Eggerthella_lenta_ATCC25559.CDS.2113.
- 2-Acyl-sn-glycero-3-phosphoglycerol (n-C16:0) + Water → Glycerophosphoglycerol + proton + Hexadecanoate (n-C16:0) in the cytoplasm. Lysophospholipase L2 (2-acylglycerophosphoglycerol, n-C16:0), encoded by Eggerthella_lenta_ATCC25559.CDS.1112 or Eggerthella_lenta_ATCC25559.CDS.2113_CDS or Eggerthella_lenta_ATCC25559.CDS.2113 or Eggerthella_lenta_ATCC25559.CDS.1112_CDS.
- 2-Acyl-sn-glycero-3-phosphoglycerol (n-C16:1) + Water → Glycerophosphoglycerol + proton + Hexadecenoate (n-C16:1) in the cytoplasm. Lysophospholipase L2 (2-acylglycerophosphoglycerol, n-C16:1), encoded by Eggerthella_lenta_ATCC25559.CDS.1112 or Eggerthella_lenta_ATCC25559.CDS.2113_CDS or Eggerthella_lenta_ATCC25559.CDS.2113 or Eggerthella_lenta_ATCC25559.CDS.1112_CDS.
- 2-Acyl-sn-glycero-3-phosphoglycerol (n-C18:0) + Water → Glycerophosphoglycerol + proton + octadecanoate (n-C18:0) in the cytoplasm. Lysophospholipase L2 (2-acylglycerophosphoglycerol, n-C18:0), encoded by Eggerthella_lenta_ATCC25559.CDS.2113_CDS or Eggerthella_lenta_ATCC25559.CDS.1112 or Eggerthella_lenta_ATCC25559.CDS.1112_CDS or Eggerthella_lenta_ATCC25559.CDS.2113.
- 2-Acyl-sn-glycero-3-phosphoglycerol (n-C18:1) + Water → Glycerophosphoglycerol + proton + octadecenoate (n-C18:1) in the cytoplasm. Lysophospholipase L2 (2-acylglycerophosphoglycerol, n-C18:1), encoded by Eggerthella_lenta_ATCC25559.CDS.1112_CDS or Eggerthella_lenta_ATCC25559.CDS.2113 or Eggerthella_lenta_ATCC25559.CDS.2113_CDS or Eggerthella_lenta_ATCC25559.CDS.1112.
- N-methylethanolaminium phosphate(1-) + CTP + proton ⇌ CDP-N-methylethanolamine + Diphosphate in the cytoplasm. CTP:N-methylethanolamine-phosphate cytidylyltransferase, encoded by Eggerthella_lenta_ATCC25559.CDS.2612_CDS or Eggerthella_lenta_ATCC25559.CDS.2612.
- CTP + O-phosphonatoethanaminium(1-) + proton → CDP-ethanolamine(1-) + Diphosphate in the cytoplasm. Phosphoethanolamine Cytidyltransferase (EC 2.7.7.14), encoded by Eggerthella_lenta_ATCC25559.CDS.1683 or Eggerthella_lenta_ATCC25559.CDS.1683_CDS.
- 1-alkyl 2-acylglycerol + CDP-ethanolamine(1-) + proton → 1-alkyl 2-acylglycerol 3-phosphoethanolamine + CMP + Water in the cytoplasm. Alkyl Acylglycerol Phosphoethanolamine Transferase, encoded by Eggerthella_lenta_ATCC25559.CDS.1457 or Eggerthella_lenta_ATCC25559.CDS.1457_CDS.

Subsystem: Glycerophospholipid metabolism